One subsystem of . (ModelSEED/MicrobiomeNotebooks), a genome-scale metabolic model of Bacteroides cellulosilyticus DSM 14838: 31 reactions and 21 genes.
The model file names no subsystems; reactions are grouped by the subsystem or pathway that their identifiers have in BiGG, VMH, KEGG or MetaCyc, so a group may be only a fragment of its pathway.

1. S-Adenosyl-L-methionine:precorrin-4 C20-methyltransferase, EC 2.1.1.130
   S-Adenosyl-L-methionine + Precorrin 2 ⇌ S-Adenosyl-homocysteine + H+ + Precorrin 3A  (cytosol)
   Genes: EHKDKA_19840

2. cobalt-precorrin-4 methyltransferase, EC 2.1.1.133
   S-Adenosyl-L-methionine + Cobalt-precorrin 4 ⇌ S-Adenosyl-homocysteine + H+ + Cobalt-precorrin 5  (cytosol)
   Genes: EHKDKA_19765

3. S-adenosyl-L-methionine:precorrin-4 C11 methyltransferase, EC 2.1.1.133
   S-Adenosyl-L-methionine + Precorrin 4 ⇌ S-Adenosyl-homocysteine + H+ + Precorrin 5  (cytosol)
   Genes: EHKDKA_19765

4. S-adenosyl-L-methionine:cobalt-precorrin-5B (C1)-methyltransferase, EC 2.1.1.195
   S-Adenosyl-L-methionine + Cobalt-precorrin 5B ⇌ S-Adenosyl-homocysteine + H+ + Cobalt-precorrin 6  (cytosol)
   Genes: EHKDKA_19770

5. S-Adenosyl-L-methionine:precorrin-3B C17-methyltransferase, EC 2.1.1.131
   S-Adenosyl-L-methionine + Precorrin 3B ⇌ S-Adenosyl-homocysteine + 2 H+ + Precorrin 4  (cytosol)
   Genes: EHKDKA_19755

6. precorrin-3B C17-methyltransferase, EC 2.1.1.131
   S-Adenosyl-L-methionine + Cobalt-precorrin 3 ⇌ S-Adenosyl-homocysteine + Cobalt-precorrin 4  (cytosol)
   Genes: EHKDKA_19755

7. rxn07588, EC 2.1.1.-, 2.1.1.132
   S-Adenosyl-L-methionine + Cobalt-precorrin 6B ⇌ S-Adenosyl-homocysteine + H+ + Cobalt-precorrin 7  (cytosol)
   Genes: EHKDKA_19760

8. S-adenosyl-L-methionine:cobalt-factor-II C20-methyltransferase, EC 2.1.1.151
   S-Adenosyl-L-methionine + Cobalt-precorrin 2 ⇌ S-Adenosyl-homocysteine + H+ + Cobalt-factor III  (cytosol)
   Genes: EHKDKA_19840

9. S-adenosyl-L-methionine:precorrin-7 C15-methyltransferase (C-12-decarboxylating), EC 2.1.1.196
   S-Adenosyl-L-methionine + Cobalt-precorrin 7 → CO2 + S-Adenosyl-homocysteine + Cobalt-precorrin 8  (cytosol)
   Genes: EHKDKA_19760

10. precorrin-8X methylmutase, EC 5.4.1.2, 5.4.99.60
   2 H+ + Cobalt-precorrin 8 ⇌ Cobyrinate  (cytosol)
   Genes: EHKDKA_19755

11. cobyrinate:L-glutamine amido-ligase (ADP-forming), EC 6.3.5.11
   2 H2O + 2 ATP + 2 L-Glutamine + Cobyrinate → 2 ADP + 2 Phosphate + 2 L-Glutamate + 2 H+ + Cob(II)yrinate diamide  (cytosol)
   Genes: EHKDKA_19655

12. hydrogenobyrinic-acid-a,c-diamide:cobalt cobalt-ligase (ADP-forming), EC 6.6.1.2
   H2O + ATP + Co2+ + Hydrogenobyrinate diamide ⇌ ADP + Phosphate + 5 H+ + Cob(II)yrinate diamide  (cytosol)
   Genes: EHKDKA_19725

13. S-adenosyl-L-methionine:cobalt-precorrin-7 C5-methyltransferase, EC 2.1.1.289
   S-Adenosyl-L-methionine + Cobalt-precorrin 7 → S-Adenosyl-homocysteine + H+ + Cobalt-precorrin 8  (cytosol)
   Genes: EHKDKA_19760

14. precorrin-6A reductase, EC 1.3.1.54
   NADPH + H+ + Cobalt-precorrin 6 ⇌ NADP + Cobalt-precorrin 6B  (cytosol)
   Genes: EHKDKA_19770

15. cobalt-precorrin 5A acylhydrolase, EC 3.7.1.12
   H2O + Cobalt-precorrin 5 ⇌ Acetaldehyde + Cobalt-precorrin 5B  (cytosol)
   Genes: EHKDKA_19765

16. Hydroxymethylbilane hydro-lyase(cyclizing), EC 4.2.1.75
   Hydroxymethylbilane ⇌ H2O + UroporphyrinogenIII  (cytosol)
   Genes: EHKDKA_06335

17. ATP:cob(I)yrinic acid-a,c-diamide Cobeta-adenosyltransferase, EC 2.5.1.17
   ATP + H+ + Cob(I)yrinate diamide → Triphosphate + Adenosyl cobyrinate diamide  (cytosol)
   Genes: EHKDKA_08355 or EHKDKA_19650

18. ATP:cob(I)alamin Co-beta-adenosyltransferase, EC 2.5.1.17
   ATP + Cbl ⇌ Calomide + Triphosphate  (cytosol)
   Genes: EHKDKA_08355 or EHKDKA_19650

19. Adenosylcobalamin 5'-phosphate synthase, EC 2.7.8.26
   alpha-Ribazole + Adenosylcobinamide-GDP ⇌ H+ + GMP + Calomide  (cytosol)
   Genes: EHKDKA_19600

20. adenosylcobyric acid synthase (glutamine-hydrolysing), EC 6.3.5.10
   4 H2O + 4 ATP + 4 L-Glutamine + Adenosyl cobyrinate diamide → 4 ADP + 4 Phosphate + 4 L-Glutamate + 4 H+ + Adenosylcobyric acid  (cytosol)
   Genes: EHKDKA_19630

21. adenosylcobyric acid:(R)-1-aminopropan-2-yl phosphate ligase, EC 6.3.1.10
   ATP + (R)-1-Aminopropan-2-yl phosphate + Adenosylcobyric acid → ADP + Phosphate + H+ + Adenosyl cobinamide phosphate  (cytosol)
   Genes: EHKDKA_19620

22. Adenosyl cobinamide phosphate guanyltransferase, EC 2.7.7.62
   GTP + Adenosyl cobinamide phosphate → PPi + H+ + Adenosylcobinamide-GDP  (cytosol)
   Genes: EHKDKA_19590

23. adenosylcobyric acid:(R)-1-aminopropan-2-ol ligase (ADP-forming), EC 6.3.1.10
   ATP + 1-Aminopropan-2-ol + Adenosylcobyric acid → ADP + Phosphate + H+ + Adenosyl cobinamide  (cytosol)
   Genes: EHKDKA_19620

24. Adenosyl cobinamide kinase, EC 2.7.1.156
   ATP + Adenosyl cobinamide → ADP + H+ + Adenosyl cobinamide phosphate  (cytosol)
   Genes: EHKDKA_19590

25. rxn04413, EC 2.7.1.156
   GTP + Adenosyl cobinamide → GDP + H+ + Adenosyl cobinamide phosphate  (cytosol)
   Genes: EHKDKA_19590

26. L-threonine-O-3-phosphate carboxy-lyase, EC 4.1.1.81
   H+ + L-Threonine phosphate → CO2 + (R)-1-Aminopropan-2-yl phosphate  (cytosol)
   Genes: EHKDKA_19625

27. sirohydrochlorin cobalt-lyase, EC 4.99.1.3
   Co2+ + Sirohydrochlorin ⇌ 2 H+ + Cobalt-precorrin 2  (cytosol)
   Genes: EHKDKA_19715 or EHKDKA_19750 or EHKDKA_19695 or EHKDKA_19715 or EHKDKA_19750

28. ATP:cobinamide Cobeta-adenosyltransferase, EC 2.5.1.17
   ATP + H+ + Cobinamide → Triphosphate + Adenosyl cobinamide  (cytosol)
   Genes: EHKDKA_08355 or EHKDKA_19650

29. Nicotinate-nucleotide:dimethylbenzimidazole phospho-D-ribosyltransferase, EC 2.4.2.21
   Nicotinate ribonucleotide + Dimethylbenzimidazole ⇌ H+ + Niacin + alpha-Ribazole 5'-phosphate  (cytosol)
   Genes: EHKDKA_19595

30. alpha-ribazole 5-phosphate phosphatase, EC 3.1.3.73
   H2O + alpha-Ribazole 5'-phosphate → Phosphate + alpha-Ribazole  (cytosol)
   Genes: EHKDKA_19605

31. Bilirubin beta-diglucuronide glucuronosohydrolase, EC 1.-.-.-, 3.2.1.31
   2 H2O + Bilirubin-bisglucuronoside + 3 AH2 ⇌ 2 Glucuronate + D-Urobilinogen + 3 A  (cytosol)
   Genes: EHKDKA_08325

Subsystem: Porphyrin and chlorophyll metabolism